One subsystem of Gut microbiome atlas model msp_0189, a genome-scale metabolic model of Blautia sp. CAG:237 (metagenomic species pangenome msp_0189): 17 reactions.
The model file names no subsystems; reactions are grouped by the subsystem or pathway that their identifiers have in BiGG, VMH, KEGG or MetaCyc, so a group may be only a fragment of its pathway.

reaction | equation | compartment | EC | gene rule | PMID
beta-D-Glucoside glucohydrolase | H2O + CELB => 2 beta-D-Glucose | cytosol | 3.2.1.21 | - | -
1,4-beta-D-Glucan glucohydrolase | H2O + CELB => 2 D-Glucose | cytosol | 3.2.1.74, 3.2.1.21 | - | -
Cellobiose:orthophosphate alpha-D-glucosyltransferase | Phosphate + H+ + CELB <=> D-Glucose + Glucose-1-phosphate | cytosol | 2.4.1.20 | - | -
Amylomaltase (maltotriose) | Maltose + Amylotriose <=> D-Glucose + Maltotetraose | cytosol | 2.4.1.25 | - | -
Amylomaltase (maltotetraose) | Maltose + Maltotetraose <=> D-Glucose + Maltopentaose | cytosol | 2.4.1.25 | - | -
Amylomaltase (maltopentaose) | Maltose + Maltopentaose <=> D-Glucose + Maltohexaose | cytosol | 2.4.1.25 | - | -
ATP:alpha-D-glucose-1-phosphate adenyltransferase | ATP + Glucose-1-phosphate <=> PPi + ADPglucose | cytosol | 2.7.7.27 | - | -
CTP:D-glucose-1-phosphate cytidylyltransferase | CTP + Glucose-1-phosphate <=> PPi + CDP-glucose | cytosol | 2.7.7.33 | - | -
1,4-alpha-D-Glucan:orthophosphate alpha-D-glucosyltransferase | Phosphate + H+ + Starch <=> Glucose-1-phosphate + Amylose | cytosol | 2.4.1.1 | - | -
alpha,alpha-Trehalose-6-phosphate phosphoglucohydrolase | H2O + Trehalose 6-phosphate => D-Glucose + D-glucose-6-phosphate | cytosol | 3.2.1.122, 3.2.1.93 | - | -
beta-D-Glucose 1-phosphate 1,6-phosphomutase | beta-D-Glucose 1-phosphate <=> beta-D-Glucose 6-phosphate | cytosol | 5.4.2.6 | - | -
Protein-N(pai)-phosphohistidine:sugar N(pai)-phosphotransferase | H+ + Sucrose + Protein N-pros-phosphohistidine => 6-Phosphosucrose + Protein histidine | cytosol | 2.7.1.69 | - | -
Sucrose 6-phosphate fructohydrolase | H2O + 6-Phosphosucrose => D-glucose-6-phosphate + D-Fructose | cytosol | 3.2.1.26 | - | -
Cyclomaltodextrin dextrin-hydrolase (decyclizing) | H2O + Cyclomaltodextrin => Maltodextrin | cytosol | 3.2.1.54 | - | -
D-Glucoside glucohydrolase | H2O + D-Glucoside => D-Glucose + ROH | cytosol | 3.2.1.21 | - | -
1,4-alpha-D-Glucan maltohydrolase | Starch => 4 D-Glucose + Maltose | cytosol | 3.2.1.2 | - | -
alpha-D-Glucoside glucohydrolase | H2O + Maltose => 2 D-Glucose | cytosol | 3.2.1.20 | - | -

Subsystem: Starch and sucrose metabolism